BiGGr 562_48222: genome-scale metabolic model of Escherichia coli (genome 562.48222)
A strain model in the BiGGr repository.

The model has 2732 reactions, 1943 metabolites and 1452 genes. Metabolites by compartment: cytosol 1134, periplasm 467, extracellular space 342.
The model file names no subsystems; reactions are grouped by the subsystem or pathway that their identifiers have in BiGG, VMH, KEGG or MetaCyc, so a group may be only a fragment of its pathway.

Subsystems (reactions, genes):
- Reactions with no subsystem: 579, 255
- Exchange and demand reactions: 337, 0
- Transport, Inner Membrane: 301, 254
- Transport, Outer Membrane Porin: 268, 8
- Alternate Carbon Metabolism: 208, 180
- Cofactor and Prosthetic Group Biosynthesis: 145, 131
- Transport: 132, 107
- Nucleotide Salvage Pathway: 128, 81
- Inorganic Ion Transport and Metabolism: 68, 65
- Cell Envelope Biosynthesis: 54, 40
- Oxidative Phosphorylation: 49, 94
- Glycerophospholipid metabolism: 39, 11
- Transport, Outer Membrane: 39, 20
- Arginine and proline metabolism: 38, 38
- Membrane Lipid Metabolism: 29, 10
- Purine and Pyrimidine Biosynthesis: 26, 21
- Tyrosine, Tryptophan, and Phenylalanine Metabolism: 24, 24
- Lipopolysaccharide Biosynthesis / Recycling: 22, 23
- Threonine and Lysine Metabolism: 19, 24
- Glycolysis / Gluconeogenesis: 18, 32
- Glycine and Serine Metabolism: 18, 20
- Valine, leucine, and isoleucine metabolism: 16, 15
- Nitrogen metabolism: 14, 10
- Methionine Metabolism: 14, 10
- Citric Acid Cycle: 12, 21
- Cysteine Metabolism: 12, 20
- Pentose phosphate pathway: 12, 14
- Nucleotide Metabolism: 9, 9
- Pyruvate metabolism: 9, 24
- Methylglyoxal Metabolism: 9, 12
- Alanine and Aspartate Metabolism: 8, 12
- Histidine metabolism: 8, 9
- Metabolite Repair: 8, 2
- Anaplerotic Reactions: 7, 10
- Folate Metabolism: 7, 8
- Cofactor and Prosthetic Group Metabolism: 5, 7
- Glyoxylate Metabolism: 5, 4
- Murein Recycling: 5, 5
- Glutamate metabolism: 4, 6
- Purine metabolism: 3, 2
- Amino Acid Metabolism: 2, 2
- Carbohydrates and related molecules: 2, 3
- Alternate Carbon: 2, 1
- Inorganic polyphosphates metabolism: 1, 3
- Vitamins & Cofactor Biosynthesis: 1, 1
- Nicotinate and nicotinamide metabolism: 1, 2
- Cell Wall/Membrane/Envelope Metabolism: 1, 1
- Folate biosynthesis: 1, 1
- Nucleotides and nucleic acids: 1, 0
- Carbohydrate Metabolism: 1, 1
- Pyrimidine metabolism: 1, 2
- Glycine, serine and threonine metabolism: 1, 1
- Alternate Carbon and Nitrogen source, Amines and Polyamines Metabolism: 1, 1
- Galactose metabolism: 1, 1
- Amino acids and related molecules: 1, 1
- ROS Detoxification: 1, 2
- Other Amino Acid Metabolism: 1, 1
- Biomass and maintenance functions: 1, 0
- Glutathione metabolism: 1, 1
- Vitamin B6 metabolism: 1, 1
- Benzoate degradation: 1, 1

Biomass reaction Biomass reaction: 0.000223 (6R)-10-formyltetrahydrofolate(2-) [cytosol] + 2.6e-05 di-mu-sulfido-diiron(2+) [cytosol] + 0.000223 3-(all-trans-octaprenyl)benzene-1,2-diol [cytosol] + 0.00026 tetra-mu3-sulfido-tetrairon(2+) [cytosol] + 0.513689 L-alanine [cytosol] + 0.000223 (S)-S-adenosyl-L-methionine [cytosol] + 0.295792 L-argininium(1+) [cytosol] + 0.241055 L-asparagine [cytosol] + 0.241055 L-aspartate(1-) [cytosol] + 75.5522 ATP(4-) [cytosol] + 2e-06 biotinate [cytosol] + 0.005205 calcium(2+) [cytosol] + 0.005205 chloride [cytosol] + 0.000576 coenzyme A(4-) [cytosol] + 2.5e-05 cobalt(2+) [cytosol] + 0.133508 CTP(4-) [cytosol] + 0.000709 copper(2+) [cytosol] + 0.09158 L-cysteine zwitterion [cytosol] + 0.026166 dATP(4-) [cytosol] + 0.027017 dCTP(4-) [cytosol] + 0.027017 dGTP(4-) [cytosol] + 0.026166 dTTP(4-) [cytosol] + 0.000223 Flavin adenine dinucleotide oxidized [cytosol] + 0.006715 iron(2+) [cytosol] + 0.007808 iron(3+) [cytosol] + 0.26316 L-glutamine [cytosol] + 0.26316 L-glutamate(1-) [cytosol] + 0.612638 glycine [cytosol] + 0.215096 GTP(4-) [cytosol] + 70.0288 water [cytosol] + 0.094738 L-histidine zwitterion [cytosol] + 0.290529 L-isoleucine zwitterion [cytosol] + 0.195193 potassium(1+) [cytosol] + 0.019456 (KDO)2-lipid IVA(6-) [extracellular space] + 0.450531 L-leucine zwitterion [cytosol] + 0.343161 L-lysinium(1+) [cytosol] + 0.153686 L-methionine [cytosol] + 0.008675 magnesium(2+) [cytosol] + 0.000223 (6R)-5,10-methylenetetrahydrofolate(2-) [cytosol] + 0.000691 manganese(2+) [cytosol] + 7e-06 molybdate [cytosol] + 0.013894 Two disacharide linked murein units, pentapeptide crosslinked tetrapeptide (A2pm->D-ala) (middle of chain) [periplasm] + 0.001831 NAD(1-) [cytosol] + 0.000447 NADP(3-) [cytosol] + 0.013013 ammonium [cytosol] + 0.000323 nickel(2+) [cytosol] + 0.063814 1,2-dihexadecanoyl-sn-glycero-3-phosphoethanolamine zwitterion [periplasm] + 0.075214 Phosphatidylethanolamine (dihexadec-9enoyl, n-C16:1) [periplasm] + 0.185265 L-phenylalanine zwitterion [cytosol] + 0.000223 ferroheme b(2-) [cytosol] + 0.221055 L-proline [cytosol] + 0.000223 pyridoxal 5'-phosphate(2-) [cytosol] + 0.000223 riboflavin [cytosol] + 0.215792 L-serine [cytosol] + 0.000223 siroheme(8-) [cytosol] + 0.004338 sulfate [cytosol] + 9.8e-05 succinyl-CoA(5-) [cytosol] + 0.000223 (6S)-5,6,7,8-tetrahydrofolate(2-) [cytosol] + 0.000223 thiamine(1+) diphosphate(3-) [cytosol] + 0.253687 L-threonine zwitterion [cytosol] + 0.056843 L-tryptophan zwitterion [cytosol] + 0.137896 L-tyrosine [cytosol] + 5.5e-05 ditrans,polycis-undecaprenyl diphosphate(3-) [cytosol] + 0.144104 UTP(4-) [cytosol] + 0.423162 L-valine zwitterion [cytosol] + 0.000341 zinc(2+) [cytosol] => 75.3772 ADP(3-) [cytosol] + 75.3772 hydron [cytosol] + 75.3732 hydrogenphosphate [cytosol] + 0.773903 diphosphate(3-) [cytosol]

Biomass reaction Biomass reaction: 0.000223 (6R)-10-formyltetrahydrofolate(2-) [cytosol] + 0.000223 2-demethylmenaquinol-8 [cytosol] + 2.5e-05 di-mu-sulfido-diiron(2+) [cytosol] + 0.000248 tetra-mu3-sulfido-tetrairon(2+) [cytosol] + 0.000223 5-Methyltetrahydrofolate [cytosol] + 0.000279 acetyl-CoA(4-) [cytosol] + 0.000223 cobamamide [cytosol] + 0.499149 L-alanine [cytosol] + 0.000223 (S)-S-adenosyl-L-methionine [cytosol] + 0.28742 L-argininium(1+) [cytosol] + 0.234232 L-asparagine [cytosol] + 0.234232 L-aspartate(1-) [cytosol] + 75.5522 ATP(4-) [cytosol] + 2e-06 biotinate [cytosol] + 0.004952 calcium(2+) [cytosol] + 0.000223 chorismate(2-) [cytosol] + 0.004952 chloride [cytosol] + 0.002944 Cardiolipin (tetrahexadecanoyl, n-C16:0) [periplasm] + 0.00229 Cardiolipin (tetrahexadec-9-enoyl, n-C16:1) [periplasm] + 0.00118 Cardiolipin (tetraoctadec-11-enoyl, n-C18:1) [periplasm] + 0.000168 coenzyme A(4-) [cytosol] + 2.4e-05 cobalt(2+) [cytosol] + 0.008151 Core oligosaccharide lipid A [extracellular space] + 0.129799 CTP(4-) [cytosol] + 0.000674 copper(2+) [cytosol] + 0.088988 L-cysteine zwitterion [cytosol] + 0.024805 dATP(4-) [cytosol] + 0.025612 dCTP(4-) [cytosol] + 0.025612 dGTP(4-) [cytosol] + 0.024805 dTTP(4-) [cytosol] + 0.000223 enterobactin [cytosol] + 0.000223 Flavin adenine dinucleotide oxidized [cytosol] + 0.006388 iron(2+) [cytosol] + 0.007428 iron(3+) [cytosol] + 0.255712 L-glutamine [cytosol] + 0.255712 L-glutamate(1-) [cytosol] + 0.595297 glycine [cytosol] + 0.154187 Glycogen [cytosol] + 0.000223 glutathionate(1-) [cytosol] + 0.209121 GTP(4-) [cytosol] + 70.0288 water [cytosol] + 0.000223 ferroheme o(2-) [cytosol] + 0.092056 L-histidine zwitterion [cytosol] + 0.282306 L-isoleucine zwitterion [cytosol] + 0.18569 potassium(1+) [cytosol] + 0.437778 L-leucine zwitterion [cytosol] + 3e-06 Lipoate (protein bound) [cytosol] + 0.333448 L-lysinium(1+) [cytosol] + 3.1e-05 malonyl-CoA(5-) [cytosol] + 0.149336 L-methionine [cytosol] + 0.008253 magnesium(2+) [cytosol] + 0.000223 (6R)-5,10-methylenetetrahydrofolate(2-) [cytosol] + 0.000658 manganese(2+) [cytosol] + 7e-06 molybdate [cytosol] + 7e-06 Molybdopterin cytosine dinucleotide [cytosol] + 7e-06 Molybdopterin guanine dinucleotide [cytosol] + 0.000223 menaquinol-8 [cytosol] + 0.001345 Two linked disacharide tripeptide murein units (uncrosslinked, middle of chain) [periplasm] + 0.000605 Two disacharide linked murein units, tripeptide crosslinked tetrapeptide (A2pm->D-ala) (middle of chain) [periplasm] + 0.005381 Two linked disacharide tetrapeptide murein units (uncrosslinked, middle of chain) [periplasm] + 0.005448 Two disacharide linked murein units, tetrapeptide corsslinked tetrapeptide (A2pm->D-ala) (middle of chain) [periplasm] + 0.000673 Three disacharide linked murein units (tetrapeptide crosslinked tetrapeptide (A2pm->D-ala) & tetrapeptide corsslinked tetrapeptide (A2pm->D-ala)) (middle of chain) [periplasm] + 0.001787 NAD(1-) [cytosol] + 4.5e-05 NADH(2-) [cytosol] + 0.000112 NADP(3-) [cytosol] + 0.000335 NADPH(4-) [cytosol] + 0.012379 ammonium [cytosol] + 0.000307 nickel(2+) [cytosol] + 0.044164 1,2-dihexadecanoyl-sn-glycero-3-phosphoethanolamine zwitterion [periplasm] + 0.03435 Phosphatidylethanolamine (dihexadec-9enoyl, n-C16:1) [periplasm] + 0.017704 Phosphatidylethanolamine (dioctadec-11-enoyl, n-C18:1) [periplasm] + 0.010599 Phosphatidylglycerol (dihexadecanoyl, n-C16:0) [periplasm] + 0.008244 Phosphatidylglycerol (dihexadec-9-enoyl, n-C16:1) [periplasm] + 0.004249 Phosphatidylglycerol (dioctadec-11-enoyl, n-C18:1) [periplasm] + 0.180021 L-phenylalanine zwitterion [cytosol] + 0.000223 ferroheme b(2-) [cytosol] + 0.214798 L-proline [cytosol] + 0.03327 1,4-butanediammonium [cytosol] + 0.000223 pyridoxal 5'-phosphate(2-) [cytosol] + 0.000223 ubiquinol-8 [cytosol] + 0.000223 riboflavin [cytosol] + 0.209684 L-serine [cytosol] + 0.000223 siroheme(8-) [cytosol] + 0.004126 sulfate [cytosol] + 0.006744 spermidine(3+) [cytosol] + 9.8e-05 succinyl-CoA(5-) [cytosol] + 0.000223 (6S)-5,6,7,8-tetrahydrofolate(2-) [cytosol] + 0.000223 thiamine(1+) diphosphate(3-) [cytosol] + 0.246506 L-threonine zwitterion [cytosol] + 0.055234 L-tryptophan zwitterion [cytosol] + 0.133993 L-tyrosine [cytosol] + 5.5e-05 ditrans,polycis-undecaprenyl diphosphate(3-) [cytosol] + 0.140101 UTP(4-) [cytosol] + 0.411184 L-valine zwitterion [cytosol] + 0.000324 zinc(2+) [cytosol] => 75.3772 ADP(3-) [cytosol] + 75.3772 hydron [cytosol] + 75.3732 hydrogenphosphate [cytosol] + 0.749831 diphosphate(3-) [cytosol]